One subsystem of 124 (SBRG/bigg_models), a genome-scale metabolic model of an organism or community that the file does not name: 4 reactions and 4 genes.

- 2 Glyoxylate + H+ → 2-Hydroxy-3-oxopropanoate + CO2 in the cytosol. Glyoxalate carboligase (EC 4.1.1.47), encoded by ECABU_c05870.
- (R)-Glycerate + ATP → ADP + H+ + 3-Phospho-D-glycerate in the cytosol. Glycerate kinase (EC 2.7.1.31), encoded by ECABU_c05930.
- Glyoxylate + Nicotinamide adenine dinucleotide - reduced + H+ → Glycolate + Nicotinamide adenine dinucleotide in the cytosol. Glycolate dehydrogenase (NAD) (EC 1.1.1.26, 1.1.1.29, 1.1.1.79), encoded by ECABU_c39960 or ECABU_c12480.
- Glyoxylate + Nicotinamide adenine dinucleotide phosphate - reduced + H+ → Nicotinamide adenine dinucleotide phosphate + Glycolate in the cytosol. Glycolate dehydrogenase (NADP) (EC 1.1.1.79), encoded by ECABU_c12480 or ECABU_c39960.

Subsystem: Glyoxylate Metabolism